A KEGG organism pathway
Organism: Planococcus halotolerans (Prokaryotes > Bacteria > Bacilli > Planococcus)
Genes are placed on KEGG's reference pathway by orthology. The organism may not use every step.
Only part of this genome's gene assignments is listed here.

Reaction sequence 1:
Step 1: Pyruvate => (S)-2-Acetolactate. (S)-2-Acetolactate + CO2 <=> 2 Pyruvate (R00226, EC 2.2.1.6). Catalysed by acetolactate synthase I/II/III large subunit: ilvB (DNR44_003055); acetolactate synthase I/III small subunit: ilvN (DNR44_003050).
Step 2: (S)-2-Acetolactate <=> 3-Hydroxy-3-methyl-2-oxobutanoic acid (R05071, EC 1.1.1.86). Catalysed by ketol-acid reductoisomerase: ilvC (DNR44_003045).
Step 3: 3-Hydroxy-3-methyl-2-oxobutanoic acid => (R)-2,3-Dihydroxy-3-methylbutanoate. (R)-2,3-Dihydroxy-3-methylbutanoate + NADP+ <=> 3-Hydroxy-3-methyl-2-oxobutanoic acid + NADPH + H+ (R04440, EC 1.1.1.86). Catalysed by ketol-acid reductoisomerase: ilvC.
Alternative to steps 2-3: (S)-2-Acetolactate => (R)-2,3-Dihydroxy-3-methylbutanoate. (R)-2,3-Dihydroxy-3-methylbutanoate + NADP+ <=> (S)-2-Acetolactate + NADPH + H+ (R04439, EC 1.1.1.86). Catalysed by ketol-acid reductoisomerase: ilvC.
Step 4: (R)-2,3-Dihydroxy-3-methylbutanoate => 3-Methyl-2-oxobutanoic acid. (R)-2,3-Dihydroxy-3-methylbutanoate <=> 3-Methyl-2-oxobutanoic acid + H2O (R04441, EC 4.2.1.9). Catalysed by dihydroxy-acid dehydratase: ilvD (DNR44_016910).
Step 5: 3-Methyl-2-oxobutanoic acid <=> L-Valine. L-Valine + 2-Oxoglutarate <=> 3-Methyl-2-oxobutanoic acid + L-Glutamate (R01214, EC 2.6.1.42). Catalysed by branched-chain amino acid aminotransferase: ilvE (DNR44_003060).
Step 6: New starting compound: 2-Oxobutanoate => (S)-2-Aceto-2-hydroxybutanoate. Pyruvate + 2-Oxobutanoate <=> (S)-2-Aceto-2-hydroxybutanoate + CO2 (R08648, EC 2.2.1.6). Catalysed by acetolactate synthase I/II/III large subunit: ilvB; acetolactate synthase I/III small subunit: ilvN.
Step 7: (S)-2-Aceto-2-hydroxybutanoate <=> (R)-3-Hydroxy-3-methyl-2-oxopentanoate (R05069, EC 1.1.1.86). Catalysed by ketol-acid reductoisomerase: ilvC.
Step 8: (R)-3-Hydroxy-3-methyl-2-oxopentanoate => (R)-2,3-Dihydroxy-3-methylpentanoate. (R)-2,3-Dihydroxy-3-methylpentanoate + NADP+ <=> (R)-3-Hydroxy-3-methyl-2-oxopentanoate + NADPH + H+ (R05068, EC 1.1.1.86). Catalysed by ketol-acid reductoisomerase: ilvC.
Step 9: (R)-2,3-Dihydroxy-3-methylpentanoate => (S)-3-Methyl-2-oxopentanoic acid. (R)-2,3-Dihydroxy-3-methylpentanoate <=> (S)-3-Methyl-2-oxopentanoic acid + H2O (R05070, EC 4.2.1.9). Catalysed by dihydroxy-acid dehydratase: ilvD.
Step 10: (S)-3-Methyl-2-oxopentanoic acid <=> L-Isoleucine. L-Isoleucine + 2-Oxoglutarate <=> (S)-3-Methyl-2-oxopentanoic acid + L-Glutamate (R02199, EC 2.6.1.42). Catalysed by branched-chain amino acid aminotransferase: ilvE.

Reaction sequence 2:
Step 1: Oxaloacetate + Acetyl-CoA => Citrate. Citrate + CoA <=> Acetyl-CoA + H2O + Oxaloacetate (R00351, EC 2.3.3.1, 2.3.3.5). Catalysed by citrate synthase: DNR44_002770, citZ (DNR44_014095), citZ (DNR44_017275).
Step 2: Citrate => Isocitrate. Citrate <=> cis-Aconitate + H2O (R01325, EC 4.2.1.3). Catalysed by aconitate hydratase: acnA (DNR44_012530). Then: Isocitrate <=> cis-Aconitate + H2O (R01900, EC 4.2.1.3). Catalysed by aconitate hydratase: acnA. Alternatively: Citrate <=> Isocitrate (R01324, EC 4.2.1.3). Catalysed by aconitate hydratase: acnA.
Step 3: Isocitrate => 2-Oxoglutarate. Isocitrate + NADP+ <=> Oxalosuccinate + NADPH + H+ (R01899, EC 1.1.1.42). Catalysed by isocitrate dehydrogenase: DNR44_014090. Then: Oxalosuccinate <=> 2-Oxoglutarate + CO2 (R00268, EC 1.1.1.42). Catalysed by isocitrate dehydrogenase: DNR44_014090. Alternatively: Isocitrate + NADP+ <=> 2-Oxoglutarate + CO2 + NADPH + H+ (R00267, EC 1.1.1.42). Catalysed by isocitrate dehydrogenase: DNR44_014090.

Reaction sequence 3:
Step 1: 3-Methyl-2-oxobutanoic acid + Acetyl-CoA => alpha-Isopropylmalate. alpha-Isopropylmalate + CoA <=> Acetyl-CoA + 3-Methyl-2-oxobutanoic acid + H2O (R01213, EC 2.3.3.13). Catalysed by 2-isopropylmalate synthase: DNR44_003040.
Step 2: alpha-Isopropylmalate => (2R,3S)-3-Isopropylmalate. alpha-Isopropylmalate <=> 2-Isopropylmaleate + H2O (R03968, EC 4.2.1.33). Catalysed by 3-isopropylmalate/(R)-2-methylmalate dehydratase large subunit: leuC (DNR44_003030); 3-isopropylmalate/(R)-2-methylmalate dehydratase small subunit: leuD (DNR44_003025). Then: (2R,3S)-3-Isopropylmalate <=> 2-Isopropylmaleate + H2O (R04001, EC 4.2.1.33). Catalysed by 3-isopropylmalate/(R)-2-methylmalate dehydratase large subunit: leuC; 3-isopropylmalate/(R)-2-methylmalate dehydratase small subunit: leuD.
Step 3: (2R,3S)-3-Isopropylmalate => 4-Methyl-2-oxopentanoate. (2R,3S)-3-Isopropylmalate + NAD+ <=> (2S)-2-Isopropyl-3-oxosuccinate + NADH + H+ (R04426, EC 1.1.1.85). Catalysed by 3-isopropylmalate dehydrogenase: leuB (DNR44_003035). Then: 4-Methyl-2-oxopentanoate + CO2 <=> (2S)-2-Isopropyl-3-oxosuccinate (R01652). Non-enzymatic.

Reaction sequence 4 (genes listed for only part of it):
Step 1: Pyruvate => (R)-2-Methylmalate. Reaction R07399.
Step 2: (R)-2-Methylmalate => 2-Methylmaleate. (R)-2-Methylmalate <=> 2-Methylmaleate + H2O (R03896, EC 4.2.1.35). Catalysed by 3-isopropylmalate/(R)-2-methylmalate dehydratase large subunit: leuC; 3-isopropylmalate/(R)-2-methylmalate dehydratase small subunit: leuD.
Step 3: 2-Methylmaleate => D-erythro-3-Methylmalate. 2-Methylmaleate + H2O <=> D-erythro-3-Methylmalate (R03898, EC 4.2.1.35). Catalysed by 3-isopropylmalate/(R)-2-methylmalate dehydratase large subunit: leuC; 3-isopropylmalate/(R)-2-methylmalate dehydratase small subunit: leuD.
Step 4: D-erythro-3-Methylmalate => 2-Oxobutanoate. 2-Oxobutanoate + CO2 + NADH + H+ <=> D-erythro-3-Methylmalate + NAD+ (R00994, EC 1.1.1.85). Catalysed by 3-isopropylmalate dehydrogenase: leuB.

Further reactions:
L-Aspartate => 4-Phospho-L-aspartate. ATP + L-Aspartate <=> ADP + 4-Phospho-L-aspartate (R00480, EC 2.7.2.4). Catalysed by aspartate kinase: DNR44_008215, DNR44_013855.
4-Phospho-L-aspartate => L-Aspartate 4-semialdehyde. L-Aspartate 4-semialdehyde + Orthophosphate + NADP+ <=> 4-Phospho-L-aspartate + NADPH + H+ (R02291, EC 1.2.1.11). Catalysed by aspartate-semialdehyde dehydrogenase: DNR44_010645.
Links 2-Oxoglutarate + L-Phenylalanine and L-Glutamate + Phenylpyruvate. L-Phenylalanine + 2-Oxoglutarate <=> Phenylpyruvate + L-Glutamate (R00694, EC 2.6.1.1). Catalysed by aspartate aminotransferase: DNR44_011240.
Links 2-Oxoglutarate + L-Tyrosine and L-Glutamate + 3-(4-Hydroxyphenyl)pyruvate. L-Tyrosine + 2-Oxoglutarate <=> 3-(4-Hydroxyphenyl)pyruvate + L-Glutamate (R00734, EC 2.6.1.1). Catalysed by aspartate aminotransferase: DNR44_011240.
2-Oxoglutarate => Succinyl-CoA. 2-Oxoglutarate + CoA + NAD+ <=> Succinyl-CoA + CO2 + NADH + H+ (R08549, EC 1.2.1.105). Catalysed by 2-oxoglutarate dehydrogenase E1 component: DNR44_011550; dihydrolipoyl dehydrogenase: lpdA (DNR44_009545), lpdA (DNR44_012720); 2-oxoglutarate dehydrogenase E2 component (dihydrolipoamide succinyltransferase): odhB (DNR44_011555).
2-Oxoadipate => Glutaryl-CoA. 2-Oxoadipate + CoA + NAD+ <=> Glutaryl-CoA + CO2 + NADH + H+ (R01933, EC 1.2.1.-). Catalysed by dihydrolipoyl dehydrogenase: lpdA; 2-oxoglutarate dehydrogenase E2 component (dihydrolipoamide succinyltransferase): odhB.
2-Oxoadipate <=> L-2-Aminoadipate. L-2-Aminoadipate + 2-Oxoglutarate <=> 2-Oxoadipate + L-Glutamate (R01939, EC 2.6.1.39). Catalysed by 2-aminoadipate transaminase: DNR44_010255.
Pyruvate => Acetyl-CoA. Pyruvate + CoA + NAD+ <=> Acetyl-CoA + CO2 + NADH + H+ (R00209, EC 1.2.1.104). Catalysed by pyruvate dehydrogenase E1 component subunit alpha: pdhA (DNR44_009530); pyruvate dehydrogenase E1 component subunit beta: DNR44_009535; dihydrolipoyl dehydrogenase: lpdA; pyruvate dehydrogenase E2 component (dihydrolipoyllysine-residue acetyltransferase): DNR44_009540.
3-Methyl-2-oxobutanoic acid => 2-Methylpropanoyl-CoA. 3-Methyl-2-oxobutanoic acid + CoA + NAD+ <=> 2-Methylpropanoyl-CoA + CO2 + NADH + H+ (R01210, EC 1.2.1.25). Catalysed by 2-oxoisovalerate dehydrogenase E1 component subunit alpha: DNR44_012715; 2-oxoisovalerate dehydrogenase E1 component subunit beta: DNR44_012710; dihydrolipoyl dehydrogenase: lpdA; 2-oxoisovalerate dehydrogenase E2 component (dihydrolipoyl transacylase): DNR44_012705.
2-Oxobutanoate <=> (S)-2-Aminobutanoate. (S)-2-Aminobutanoate + 2-Oxoglutarate <=> 2-Oxobutanoate + L-Glutamate (R10991, EC 2.6.1.42). Catalysed by branched-chain amino acid aminotransferase: ilvE.
(S)-3-Methyl-2-oxopentanoic acid => (S)-2-Methylbutanoyl-CoA. (S)-3-Methyl-2-oxopentanoic acid + CoA + NAD+ <=> (S)-2-Methylbutanoyl-CoA + CO2 + NADH + H+ (R03171, EC 1.2.1.25). Catalysed by 2-oxoisovalerate dehydrogenase E1 component subunit alpha: DNR44_012715; 2-oxoisovalerate dehydrogenase E1 component subunit beta: DNR44_012710; dihydrolipoyl dehydrogenase: lpdA; 2-oxoisovalerate dehydrogenase E2 component (dihydrolipoyl transacylase): DNR44_012705.
Oxaloacetate <=> L-Aspartate. L-Aspartate + 2-Oxoglutarate <=> Oxaloacetate + L-Glutamate (R00355, EC 2.6.1.1). Catalysed by aspartate aminotransferase: DNR44_011240.
alpha-Isopropylmalate => (2R,3S)-3-Isopropylmalate. (2R,3S)-3-Isopropylmalate <=> alpha-Isopropylmalate (R10170, EC 4.2.1.33). Catalysed by 3-isopropylmalate/(R)-2-methylmalate dehydratase large subunit: leuC; 3-isopropylmalate/(R)-2-methylmalate dehydratase small subunit: leuD.
(2R,3S)-3-Isopropylmalate => 4-Methyl-2-oxopentanoate. (2R,3S)-3-Isopropylmalate + NAD+ <=> 4-Methyl-2-oxopentanoate + CO2 + NADH + H+ (R10052, EC 1.1.1.85). Catalysed by 3-isopropylmalate dehydrogenase: leuB.
4-Methyl-2-oxopentanoate <=> L-Leucine. L-Leucine + 2-Oxoglutarate <=> 4-Methyl-2-oxopentanoate + L-Glutamate (R01090, EC 2.6.1.42). Catalysed by branched-chain amino acid aminotransferase: ilvE.
4-Methyl-2-oxopentanoate => 3-Methylbutanoyl-CoA. 4-Methyl-2-oxopentanoate + CoA + NAD+ <=> 3-Methylbutanoyl-CoA + CO2 + NADH + H+ (R01651, EC 1.2.1.25). Catalysed by 2-oxoisovalerate dehydrogenase E1 component subunit alpha: DNR44_012715; 2-oxoisovalerate dehydrogenase E1 component subunit beta: DNR44_012710; dihydrolipoyl dehydrogenase: lpdA; 2-oxoisovalerate dehydrogenase E2 component (dihydrolipoyl transacylase): DNR44_012705.
L-Alanine <=> Pyruvate. L-Alanine + Glyoxylate <=> Pyruvate + Glycine (R00369, EC 2.6.1.-). Catalysed by 2-aminoadipate transaminase: DNR44_010255.
2-(2'-Methylthio)ethylmalic acid <=> 3-(2'-Methylthio)ethylmalic acid (R08620, EC 4.2.1.170). Catalysed by 3-isopropylmalate/(R)-2-methylmalate dehydratase large subunit: leuC.
Links 2-Oxo-5-methylthiopentanoic acid and Homomethionine. 2-Oxo-5-methylthiopentanoic acid + L-Amino acid <=> Homomethionine + 2-Oxo acid (R08622, EC 2.6.1.-). Catalysed by branched-chain amino acid aminotransferase: ilvE.
2-(3'-Methylthio)propylmalic acid <=> 3-(3'-Methylthio)propylmalic acid (R08624, EC 4.2.1.170). Catalysed by 3-isopropylmalate/(R)-2-methylmalate dehydratase large subunit: leuC.
Links 2-Oxo-6-methylthiohexanoic acid and Dihomomethionine. 2-Oxo-6-methylthiohexanoic acid + L-Amino acid <=> Dihomomethionine + 2-Oxo acid (R08626, EC 2.6.1.-). Catalysed by branched-chain amino acid aminotransferase: ilvE.
2-(4'-Methylthio)butylmalic acid <=> 3-(4'-Methylthio)butylmalic acid (R08628, EC 4.2.1.170). Catalysed by 3-isopropylmalate/(R)-2-methylmalate dehydratase large subunit: leuC.
2-(5'-Methylthio)pentylmalic acid <=> 3-(5'-Methylthio)pentylmalic acid (R08634, EC 4.2.1.170). Catalysed by 3-isopropylmalate/(R)-2-methylmalate dehydratase large subunit: leuC.
2-(6'-Methylthio)hexylmalic acid <=> 3-(6'-Methylthio)hexylmalic acid (R08641, EC 4.2.1.170). Catalysed by 3-isopropylmalate/(R)-2-methylmalate dehydratase large subunit: leuC.
2-(7'-Methylthio)heptylmalic acid <=> 3-(7'-Methylthio)heptylmalic acid (R08645, EC 4.2.1.170). Catalysed by 3-isopropylmalate/(R)-2-methylmalate dehydratase large subunit: leuC.

Name of this pathway: 2-Oxocarboxylic acid metabolism - Planococcus halotolerans
KEGG pathway play01210
Class: Pathway map

Modules complete in this genome:
Valine/isoleucine biosynthesis, pyruvate => valine / 2-oxobutanoate => isoleucine (M00019)
Citrate cycle, first carbon oxidation, oxaloacetate => 2-oxoglutarate (M00010)
Citrate cycle, second carbon oxidation, 2-oxoglutarate => oxaloacetate (M00011)
Leucine biosynthesis, 2-oxoisovalerate => 2-oxoisocaproate (M00432)
Pyruvate oxidation, pyruvate => acetyl-CoA (M00307)
